One subsystem of BF (cumbof/muODE), a genome-scale metabolic model of an organism or community that the file does not name: 3 reactions and 2 genes.

1. UDP-N-acetyl-D-glucosamine 2-epimerase, EC 5.1.3.14
   H2O + UDP-N-acetylglucosamine → UDP + N-Acetyl-D-mannosamine  (cytosol)
   Genes: CR626927_1_709
   KEGG R00414; MetaNetX MNXR105025

2. UDP-N-acetyl-D-glucosamine 2-epimerase, EC 5.1.3.14
   UDP-N-acetylglucosamine ⇌ UDP-N-acetyl-D-mannosamine  (cytosol)
   Genes: CR626927_1_4230 or CR626927_1_709
   MetaNetX MNXR105024

3. N-acetyl-D-mannosamine N-acetylmannosaminohydrolase, EC 5.1.3.14
   H2O + UDP-N-acetyl-D-mannosamine → UDP + N-Acetyl-D-mannosamine  (cytosol)
   Genes: CR626927_1_4230 or CR626927_1_709
   MetaNetX MNXR107680

Genes: CR626927_1_709, CR626927_1_4230

Subsystem: Salmonella enterica serotype O:54 O antigen biosynthesis